AGORA 1.03 Mycobacterium avium subsp. avium ATCC 25291: Pyruvate metabolism
Organism: Mycobacterium avium subsp. avium ATCC 25291
16 reactions and 31 genes.

reaction | equation | compartment | EC | gene rule | PMID
AACGLYDH: aldehyde dehydrogenase (aminoacetaldehyde, nad[c]) | Aminoacetaldehyde + H2O + NAD+ <=> Glycine + 2 H+ + NADH | cytosol | - | g.2261.peg.861 or g.2261.peg.3953 or g.2261.peg.4340 or g.2261.peg.3893 or g.2261.peg.1216 or g.2261.peg.2240 or g.2261.peg.566 or g.2261.peg.4546 or g.2261.peg.3516 or g.2261.peg.2208 or g.2261.peg.678 | -
ACCOACL: Acetyl-CoA:carbon-dioxide ligase (ADP-forming) | Acetyl-CoA + Carboxybiotin-carboxyl-carrier protein => Holocarboxylase (biotin covalent bound to Lys residue of apoC) + Malonyl-CoA | cytosol | - | g.2261.peg.4330 and g.2261.peg.4330 | -
AKGS: 2-Oxogluterate synthase | CO2 + NADH + Succinyl-CoA => 2-Oxoglutarate + CoA + NAD+ | cytosol | - | 553481.3.peg.1217 | -
ALCD19: alcohol dehydrogenase (glycerol) | D-Glyceraldehyde + H+ + NADH <=> Glycerol + NAD+ | cytosol | 1.1.1.21, 1.1.1.72 | g.2261.peg.2265 or g.2261.peg.3799 or g.2261.peg.4 or g.2261.peg.1543 or g.2261.peg.3225 or g.2261.peg.552 or g.2261.peg.4095 or g.2261.peg.1857 | -
GLYOX: Hydroxyacylglutathione Hydrolase | H2O + (R)-S-lactoylglutathionate(1-) => Reduced glutathione + H+ + (R)-lactate | cytosol | 3.1.2.6 | g.2261.peg.2680 | -
LCADi: Lactaldehyde Dehydrogenase | H2O + (S)-lactaldehyde + NAD+ => 2 H+ + (S)-lactate + NADH | cytosol | 1.2.1.22 | g.2261.peg.2830 | -
LACLi: S lactate acetaldehyde lyase formate forming, irreversible | (S)-lactate => acetaldehyde + Formate | cytosol | - | g.2261.peg.3967 | -
L_LACD2: L-Lactate dehydrogenase (ubiquinone) | (S)-lactate + Ubiquinone-8 => pyruvate + Ubiquinol-8 | cytosol | 1.1.2.3 | g.2261.peg.1039 | -
L_LACDr: L-Lactate dehydrogenase, reversible | 2 Ferricytochrome c + (S)-lactate <=> 2 Ferrocytochrome C + 2 H+ + pyruvate | cytosol | - | g.2261.peg.1039 | -
PYRDC: pyruvate decarboxylase | H+ + pyruvate => acetaldehyde + CO2 | cytosol | 4.1.1.1 | g.2261.peg.4588 or g.2261.peg.4588 | -
L_LACD3: L-Lactate dehydrogenase (menaquinone) | (S)-lactate + Menaquinone 8 => Menaquinol 8 + pyruvate | cytosol | 1.1.2.3 | g.2261.peg.1039 | -
ME2: Malic Enzyme (NADP) | (S)-malate(2-) + NADP+ => CO2 + NADPH + pyruvate | cytosol | 1.1.1.40 | g.2261.peg.898 | -
PPC: phosphoenolpyruvate carboxylase | CO2 + H2O + Phosphoenolpyruvate => H+ + Oxaloacetate + phosphate | cytosol | 4.1.1.31 | g.2261.peg.1719 | -
PTAr: phosphotransacetylase | Acetyl-CoA + phosphate <=> Acetyl phosphate + CoA | cytosol | 2.3.1.8 | g.2261.peg.3132 | -
ACKr: acetate kinase | acetate + ATP <=> Acetyl phosphate + ADP | cytosol | 2.7.2.1, 2.7.2.15 | g.2261.peg.3008 | -
ACYP_2: acylphosphatase (2) | Acetyl phosphate + H2O => acetate + H+ + phosphate | cytosol | 3.6.1.7 | g.2261.peg.2936 | -

Genes: g.2261.peg.861, g.2261.peg.3953, g.2261.peg.4340, g.2261.peg.3893, g.2261.peg.1216, g.2261.peg.2240, g.2261.peg.566, g.2261.peg.4546, g.2261.peg.3516, g.2261.peg.2208, g.2261.peg.678, g.2261.peg.4330, g.2261.peg.3008, g.2261.peg.2936, 553481.3.peg.1217, g.2261.peg.2265, g.2261.peg.3799, g.2261.peg.4, g.2261.peg.1543, g.2261.peg.3225, g.2261.peg.552, g.2261.peg.4095, g.2261.peg.1857, g.2261.peg.2680, g.2261.peg.3967, g.2261.peg.2830, g.2261.peg.1039, g.2261.peg.898, g.2261.peg.1719, g.2261.peg.3132, g.2261.peg.4588